Pathway: Metabolic pathways - Bombus bifarius (two-form bumblebee) (part 7 of 9)
KEGG pathway bbif01100
Organism: Bombus bifarius (two-form bumblebee) (Eukaryotes > Animals > Insects > Hymenoptera)
Genes are placed on KEGG's reference pathway by orthology. The organism may not use every step.

## Further reactions
* 2-Polyprenyl-3-methyl-6-methoxy-1,4-benzoquinone <=> 2-Polyprenyl-3-methyl-5-hydroxy-6-methoxy-1,4-benzoquinone. 2-Polyprenyl-3-methyl-6-methoxy-1,4-benzoquinone + Reduced acceptor + Oxygen <=> 2-Polyprenyl-3-methyl-5-hydroxy-6-methoxy-1,4-benzoquinone + Acceptor + H2O (R08775, EC 1.14.13.-). Catalysed by 3-demethoxyubiquinol 3-hydroxylase: Coq7.
* L-Homocysteine <=> L-Methionine. S-Methyl-L-methionine + L-Homocysteine <=> 2 L-Methionine (R11063, EC 2.1.1.10). Catalysed by homocysteine S-methyltransferase: 117215681, 117215685.
* Sucrose <=> D-Glucose + D-Fructose. Sucrose + H2O <=> D-Fructose + D-Glucose (R00801, EC 3.2.1.20). Catalysed by alpha-glucosidase: 117213023, Hbg3 (117214804), 117216712, 117216714; lysosomal alpha-glucosidase: 117212881.
* alpha,alpha-Trehalose <=> D-Glucose. alpha,alpha-Trehalose + H2O <=> 2 D-Glucose (R00010, EC 3.2.1.28). Catalysed by alpha,alpha-trehalase: 117217271.
* UDP-glucose <=> alpha,alpha'-Trehalose 6-phosphate. UDP-glucose + alpha-D-Glucose 6-phosphate <=> UDP + alpha,alpha'-Trehalose 6-phosphate (R02737, EC 2.4.1.15). Catalysed by trehalose 6-phosphate synthase/phosphatase: Tps1 (117213711).
* alpha,alpha'-Trehalose 6-phosphate <=> alpha,alpha-Trehalose. alpha,alpha'-Trehalose 6-phosphate + H2O <=> alpha,alpha-Trehalose + Orthophosphate (R02778, EC 3.1.3.12). Catalysed by trehalose 6-phosphate synthase/phosphatase: Tps1.
* Cellulose <=> Cellodextrin. Cellulose + H2O <=> Cellulose + Cellodextrin (R11307, EC 3.2.1.4). Catalysed by endoglucanase: 117205503.
* Cellodextrin <=> Cellobiose (R11308, EC 3.2.1.4). Catalysed by endoglucanase: 117205503.
* UDP-glucuronate <=> D-Glucuronate. UDP-glucuronate + H2O <=> UDP + D-Glucuronate (R08615, EC 2.4.1.17). Catalysed by glucuronosyltransferase: 117204226, 117204274, 117208803, 117208804, 117208805, 117208936, 117213039, 117214853, 117214855, 117214856, 117214857, 117214858, 117214860.
* D-Glucuronolactone <=> D-Glucarate. D-Glucuronolactone + NAD+ + 2 H2O <=> D-Glucarate + NADH + H+ (R02957, EC 1.2.1.3). Catalysed by aldehyde dehydrogenase (NAD+): 117209568, Aldh; aldehyde dehydrogenase family 7 member A1: Aldh7A1.
* L-Arabitol <=> L-Arabinose. L-Arabitol + NAD+ <=> L-Arabinose + NADH + H+ (R01758, EC 1.1.1.21). Catalysed by aldehyde reductase: 117214809, 117214834, 117214843.
* L-Arabitol <=> L-Arabinose. L-Arabitol + NADP+ <=> L-Arabinose + NADPH + H+ (R01759, EC 1.1.1.21). Catalysed by aldehyde reductase: 117214809, 117214834, 117214843.
* (GlcNAc)3 (Man)3 (Asn)1 <=> (GlcNAc)3 (LFuc)1 (Man)3 (Asn)1. GDP-L-fucose + G00014 <=> GDP + G10770 (R09319, EC 2.4.1.68). Catalysed by glycoprotein 6-alpha-L-fucosyltransferase: FucT6.
* (Gal)1 (GlcNAc)3 (LFuc)1 (Man)3 (Asn)1 <=> (Gal)1 (GlcNAc)2 (LFuc)1 (Man)3 (Asn)1. G13057 + H2O <=> N-Acetyl-D-glucosamine + G13058 (R09323, EC 3.2.1.52). Catalysed by hexosaminidase: 117210910, 117211856.
* (Gal)1 (GlcNAc)2 (LFuc)1 (Man)3 (Asn)1 <=> (Gal)1 (GlcNAc)2 (LFuc)2 (Man)3 (Asn)1. GDP-L-fucose + G13058 <=> GDP + G13059 (R09324, EC 2.4.1.-). Catalysed by alpha-1,3-fucosyltransferase: FucTC (117212421).
* (GlcNAc)3 (LFuc)1 (Man)3 (Asn)1 <=> (GlcNAc)3 (LFuc)2 (Man)3. GDP-L-fucose + G10770 <=> GDP + G05477 (R11318, EC 2.4.1.214). Catalysed by glycoprotein 3-alpha-L-fucosyltransferase: FucTA (117204097).
* (GlcNAc)3 (LFuc)2 (Man)3 <=> (GlcNAc)2 (LFuc)2 (Man)3 (Asn)1. G05477 + H2O <=> G10920 + N-Acetyl-D-glucosamine (R11317, EC 3.2.1.52). Catalysed by beta-hexosaminidase Fdl: fdl (117207143).
* (GlcNAc)4 (Man)3 (Xyl)1 (Asn)1 <=> (GlcNAc)4 (LFuc)1 (Man)3 (Xyl)1 (Asn)1. GDP-L-fucose + G00179 <=> GDP + G13056 (R09318, EC 2.4.1.214). Catalysed by glycoprotein 3-alpha-L-fucosyltransferase: FucTA.
* Indole-3-acetaldehyde <=> Indole-3-acetate. Indole-3-acetaldehyde + NAD+ + H2O <=> Indole-3-acetate + NADH + H+ (R02678, EC 1.2.1.3). Catalysed by aldehyde dehydrogenase (NAD+): 117209568, Aldh; aldehyde dehydrogenase family 7 member A1: Aldh7A1.
* 3,4-Dihydroxyphenylacetaldehyde <=> 3,4-Dihydroxyphenylacetate. 3,4-Dihydroxyphenylacetaldehyde + NAD+ + H2O <=> 3,4-Dihydroxyphenylacetate + NADH + H+ (R03300, EC 1.2.1.5). Catalysed by aldehyde dehydrogenase (NAD(P)+): Aldh-III.
* 3,4-Dihydroxyphenylacetaldehyde <=> 3,4-Dihydroxyphenylacetate. 3,4-Dihydroxyphenylacetaldehyde + NADP+ + H2O <=> 3,4-Dihydroxyphenylacetate + NADPH + H+ (R03302, EC 1.2.1.5). Catalysed by aldehyde dehydrogenase (NAD(P)+): Aldh-III.
* Formylanthranilate <=> Anthranilate. Formylanthranilate + H2O <=> Formate + Anthranilate (R00988, EC 3.5.1.9). Catalysed by arylformamidase: KFase.
* L-Kynurenine <=> 4-(2-Aminophenyl)-2,4-dioxobutanoate. L-Kynurenine + 2-Oxoglutarate <=> 4-(2-Aminophenyl)-2,4-dioxobutanoate + L-Glutamate (R01956, EC 2.6.1.7). Catalysed by kynurenine---oxoglutarate transaminase / cysteine-S-conjugate beta-lyase / glutamine---phenylpyruvate transaminase: Kyat; kynurenine/2-aminoadipate aminotransferase: 117204194, 117210812.
* 3-Hydroxyanthranilate <=> Cinnavalininate. 2 3-Hydroxyanthranilate + 4 Oxygen <=> Cinnavalininate + 2 Superoxide + 2 Hydrogen peroxide + 2 H+ (R02670, EC 1.11.1.6). Catalysed by catalase: Cat.
* Nicotinate D-ribonucleotide <=> Nicotinate. Nicotinate D-ribonucleotide + Diphosphate + ADP + Orthophosphate <=> Nicotinate + 5-Phospho-alpha-D-ribose 1-diphosphate + ATP + H2O + H+ (R01724, EC 6.3.4.21). Catalysed by nicotinate phosphoribosyltransferase: Naprt (117205144).
* Nicotinate D-ribonucleotide <=> Nicotinate D-ribonucleoside. Nicotinate D-ribonucleotide + H2O <=> Nicotinate D-ribonucleoside + Orthophosphate (R03346, EC 3.1.3.5). Catalysed by 5'-nucleotidase: Nt5b; 5'-nucleotidase: 117205841.
* Nicotinate D-ribonucleoside <=> Nicotinate. Nicotinate D-ribonucleoside + Orthophosphate <=> Nicotinate + alpha-D-Ribose 1-phosphate + H+ (R02295, EC 2.4.2.1). Catalysed by purine-nucleoside phosphorylase: 117205295.
* Nicotinate D-ribonucleotide <=> Nicotinate D-ribonucleoside. Nicotinate D-ribonucleotide + ADP <=> Nicotinate D-ribonucleoside + ATP (R03347, EC 2.7.1.173). Catalysed by nicotinamide/nicotinate riboside kinase: Nrk1 (117207154).
* NAD+ <=> Nicotinamide. NAD+ + H2O <=> Nicotinamide + ADP-ribose (R00102, EC 3.2.2.6). Catalysed by NAD(+) hydrolase SARM1: Sarm (117206151).
* NAD+ <=> NADP+. ATP + NAD+ <=> ADP + NADP+ (R00104, EC 2.7.1.23). Catalysed by NAD+ kinase: 117204630, 117213749, 117215867.
* NAD+ <=> Nicotinamide. NAD+ + Histone N6-acetyl-L-lysine + H2O <=> Nicotinamide + Histone-L-lysine + O-Acetyl-ADP-ribose + H+ (R10633, EC 2.3.1.286). Catalysed by NAD-dependent protein deacetylase sirtuin 1: Sirt1 (117204036); NAD-dependent protein deacetylase sirtuin 2: Sirt2 (117205204); NAD-dependent protein deacetylase/lipoamidase sirtuin 4: Sirt4 (117216791); NAD-dependent protein deacetylase sirtuin 5: 117204945; NAD-dependent protein deacetylase sirtuin 6: Sirt6 (117206923); NAD-dependent protein deacetylase sirtuin 7: Sirt7 (117212461).
* NAD+ <=> Nicotinamide. NAD+ + Protein N6-acetyl-L-lysine + H2O <=> Nicotinamide + Protein lysine + O-Acetyl-ADP-ribose + H+ (R10634, EC 2.3.1.286). Catalysed by NAD-dependent protein deacetylase sirtuin 1: Sirt1; NAD-dependent protein deacetylase sirtuin 2: Sirt2; NAD-dependent protein deacetylase/lipoamidase sirtuin 4: Sirt4; NAD-dependent protein deacetylase sirtuin 5: 117204945; NAD-dependent protein deacetylase sirtuin 6: Sirt6; NAD-dependent protein deacetylase sirtuin 7: Sirt7.
* dGDP <=> dGTP. dGTP + Pyruvate <=> dGDP + Phosphoenolpyruvate (R01858, EC 2.7.1.40). Catalysed by pyruvate kinase: 117204060, 117204061.
* dGDP <=> dGMP. ATP + dGMP <=> ADP + dGDP (R02090, EC 2.7.4.8). Catalysed by guanylate kinase: 117204981.
* dCDP <=> dCMP. ATP + dCMP <=> ADP + dCDP (R01665, EC 2.7.4.14). Catalysed by UMP-CMP kinase: Dak1.
* Links Enzyme N6-(lipoyl)lysine + 4-Methyl-2-oxopentanoate and [Dihydrolipoyllysine-residue (2-methylpropanoyl)transferase] S-(3-methylbutanoyl)dihydrolipoyllysine. 4-Methyl-2-oxopentanoate + Enzyme N6-(lipoyl)lysine <=> [Dihydrolipoyllysine-residue (2-methylpropanoyl)transferase] S-(3-methylbutanoyl)dihydrolipoyllysine + CO2 (R01702, EC 1.2.4.4). Catalysed by 2-oxoisovalerate dehydrogenase E1 component subunit alpha: BckdhA; 2-oxoisovalerate dehydrogenase E1 component subunit beta: BckdhB.
* L-Arginine <=> N(omega)-Hydroxyarginine. L-Arginine + Oxygen + NADPH + H+ <=> N(omega)-Hydroxyarginine + NADP+ + H2O (R00558, EC 1.14.13.39). Catalysed by nitric-oxide synthase, brain: Nos (117209160).
* N(omega)-Hydroxyarginine <=> Nitric oxide. NADPH + 2 N(omega)-Hydroxyarginine + 2 Oxygen + H+ <=> NADP+ + 2 Nitric oxide + 2 L-Citrulline + 2 H2O (R00111, EC 1.14.13.39). Catalysed by nitric-oxide synthase, brain: Nos.
* 4-Aminobutanoate <=> Homocarnosine. Homocarnosine + H2O <=> 4-Aminobutanoate + L-Histidine (R01992, EC 3.4.13.18). Catalysed by cytosolic nonspecific dipeptidase: Cndp2.
* L-Citrulline <=> L-Arginine. 2 L-Arginine + 4 Oxygen + 3 NADPH + 3 H+ <=> 2 Nitric oxide + 2 L-Citrulline + 3 NADP+ + 4 H2O (R00557, EC 1.14.13.39). Catalysed by nitric-oxide synthase, brain: Nos.
* Pyridoxal phosphate <=> Pyridoxamine phosphate. Pyridoxamine phosphate + H2O + Oxygen <=> Pyridoxal phosphate + Ammonia + Hydrogen peroxide (R00277, EC 1.4.3.5). Catalysed by pyridoxamine 5'-phosphate oxidase: 117209753, 117216462.
* Pyridoxamine phosphate <=> Pyridoxamine. ATP + Pyridoxamine <=> ADP + Pyridoxamine phosphate (R02493, EC 2.7.1.35). Catalysed by pyridoxine kinase: Pdxk.
* Pyridoxamine phosphate <=> Pyridoxamine. Pyridoxamine + Orthophosphate <=> Pyridoxamine phosphate + H2O (R02494, EC 3.1.3.74). Catalysed by pyridoxal phosphate phosphatase PHOSPHO2: 117216196.
* D-Gluconic acid <=> D-Glucono-1,5-lactone. D-Glucono-1,5-lactone + H2O <=> D-Gluconic acid (R01519, EC 3.1.1.17). Catalysed by gluconolactonase: 117216866, 117216867.
* D-Glucono-1,5-lactone <=> D-Glucose. D-Glucose + Quinone <=> D-Glucono-1,5-lactone + Hydroquinone (R00305, EC 1.1.5.9). Catalysed by glucose 1-dehydrogenase (FAD, quinone): 117205104, 117205106, 117205505, 117213918, 117213928.
* Tryptamine <=> Indole-3-acetaldehyde. Tryptamine + H2O + Oxygen <=> Indole-3-acetaldehyde + Ammonia + Hydrogen peroxide (R02173, EC 1.4.3.4). Catalysed by monoamine oxidase: 117206316.
* Androstenedione <=> 5alpha-Androstane-3,17-dione. 5alpha-Androstane-3,17-dione + NADP+ <=> Androstenedione + NADPH + H+ (R10242, EC 1.3.1.22). Catalysed by 3-oxo-5-alpha-steroid 4-dehydrogenase 3 / polyprenol reductase: 117215693.
* Androsterone <=> Androsterone glucuronide. Androsterone + UDP-glucuronate <=> Androsterone glucuronide + UDP (R02478, EC 2.4.1.17). Catalysed by glucuronosyltransferase: 117204226, 117204274, 117208803, 117208804, 117208805, 117208936, 117213039, 117214853, 117214855, 117214856, 117214857, 117214858, 117214860.
* Estrone <=> Estradiol-17beta. Estradiol-17beta + NAD+ <=> Estrone + NADH + H+ (R02352, EC 1.1.1.62). Catalysed by 17beta-estradiol 17-dehydrogenase / very-long-chain 3-oxoacyl-CoA reductase: 117209035, 117212726; 17beta-estradiol 17-dehydrogenase / 3alpha(17beta)-hydroxysteroid dehydrogenase (NAD+) / 3-oxoacyl-[acyl-carrier protein] reductase alpha subunit: 117205913.
* Estriol <=> 16alpha-Hydroxyestrone. Estriol + NAD+ <=> 16alpha-Hydroxyestrone + NADH + H+ (R04681, EC 1.1.1.62). Catalysed by 17beta-estradiol 17-dehydrogenase / very-long-chain 3-oxoacyl-CoA reductase: 117209035, 117212726; 17beta-estradiol 17-dehydrogenase / 3alpha(17beta)-hydroxysteroid dehydrogenase (NAD+) / 3-oxoacyl-[acyl-carrier protein] reductase alpha subunit: 117205913.
* Estriol <=> 16alpha-Hydroxyestrone. Estriol + NADP+ <=> 16alpha-Hydroxyestrone + NADPH + H+ (R04682, EC 1.1.1.62). Catalysed by 17beta-estradiol 17-dehydrogenase / very-long-chain 3-oxoacyl-CoA reductase: 117209035, 117212726; 17beta-estradiol 17-dehydrogenase / 3alpha(17beta)-hydroxysteroid dehydrogenase (NAD+) / 3-oxoacyl-[acyl-carrier protein] reductase alpha subunit: 117205913.
* Estrone <=> Estradiol-17beta. Estradiol-17beta + NADP+ <=> Estrone + NADPH + H+ (R02353, EC 1.1.1.62). Catalysed by 17beta-estradiol 17-dehydrogenase / very-long-chain 3-oxoacyl-CoA reductase: 117209035, 117212726; 17beta-estradiol 17-dehydrogenase / 3alpha(17beta)-hydroxysteroid dehydrogenase (NAD+) / 3-oxoacyl-[acyl-carrier protein] reductase alpha subunit: 117205913.
* Thymidine <=> dTMP. ATP + Thymidine <=> ADP + dTMP (R01567, EC 2.7.1.145). Catalysed by deoxynucleoside kinase: dnk.
* Thymidine <=> dTMP. dTMP + H2O <=> Thymidine + Orthophosphate (R01569, EC 3.1.3.5, 3.1.3.89). Catalysed by 5'-nucleotidase: Nt5b; 5'-deoxynucleotidase: 117207134; 5'-nucleotidase: 117205841.
* Biotin <=> Biotinyl-5'-AMP. ATP + Biotin <=> Diphosphate + Biotinyl-5'-AMP (R01074, EC 6.3.4.10, 6.3.4.11, 6.3.4.15, 6.3.4.9). Catalysed by biotin---protein ligase: Hcs (117216160).
* Biotinyl-5'-AMP <=> Holo-[carboxylase]. Biotinyl-5'-AMP + Apo-[carboxylase] <=> AMP + Holo-[carboxylase] (R05145, EC 6.3.4.10, 6.3.4.11, 6.3.4.15, 6.3.4.9). Catalysed by biotin---protein ligase: Hcs.
* HCO3- <=> CO2. HCO3- + H+ <=> CO2 + H2O (R10092, EC 4.2.1.1). Catalysed by carbonic anhydrase: CAH1 (117205334), 117208845, 117208847, 117208885, 117208888, 117214542, 117216827; carbonic anhydrase: CAHbeta (117209462); carbonic anhydrase 4: 117205632.
* Starch <=> Dextrin. Starch <=> Dextrin + Maltose (R02112, EC 3.2.1.1). Catalysed by alpha-amylase: 117216326.
* Maltodextrin <=> Maltose. Maltodextrin + H2O <=> Maltose (R11262, EC 3.2.1.1). Catalysed by alpha-amylase: 117216326.
* Maltose <=> D-Glucose. Maltose + H2O <=> 2 D-Glucose (R00028, EC 3.2.1.20). Catalysed by alpha-glucosidase: 117213023, Hbg3, 117216712, 117216714; lysosomal alpha-glucosidase: 117212881.
* S-Adenosyl-L-homocysteine <=> S-Adenosyl-L-methionine. S-Adenosyl-L-methionine + Glycine <=> S-Adenosyl-L-homocysteine + Sarcosine (R00367, EC 2.1.1.20). Catalysed by glycine N-methyltransferase: Gnmt (117213847).
* 6-Pyruvoyltetrahydropterin <=> 6-Lactoyl-5,6,7,8-tetrahydropterin. 6-Lactoyl-5,6,7,8-tetrahydropterin + NADP+ <=> 6-Pyruvoyltetrahydropterin + NADPH + H+ (R04285, EC 1.1.1.184, 1.1.1.21). Catalysed by aldehyde reductase: 117214809, 117214834, 117214843; carbonyl reductase 1: 117205298.
* 6-Lactoyl-5,6,7,8-tetrahydropterin <=> Tetrahydrobiopterin. Tetrahydrobiopterin + NADP+ <=> 6-Lactoyl-5,6,7,8-tetrahydropterin + NADPH + H+ (R01813, EC 1.1.1.153). Catalysed by sepiapterin reductase: Sptr.
* Tetrahydrobiopterin <=> Dihydrobiopterin. Dihydrobiopterin + NADH + H+ <=> Tetrahydrobiopterin + NAD+ (R01793, EC 1.5.1.34). Catalysed by dihydropteridine reductase: Dhpr (117215063).
* 7,8-Dihydrobiopterin <=> Sepiapterin. 7,8-Dihydrobiopterin + NADP+ <=> Sepiapterin + NADPH + H+ (R02975, EC 1.1.1.153, 1.1.1.184). Catalysed by sepiapterin reductase: Sptr; carbonyl reductase 1: 117205298.
* Tetrahydrobiopterin <=> Dihydrobiopterin. Dihydrobiopterin + NADPH + H+ <=> Tetrahydrobiopterin + NADP+ (R01794, EC 1.5.1.34). Catalysed by dihydropteridine reductase: Dhpr.
* Tetrahydrobiopterin <=> 4a-Hydroxytetrahydrobiopterin. L-Phenylalanine + Tetrahydrobiopterin + Oxygen <=> L-Tyrosine + 4a-Hydroxytetrahydrobiopterin (R07211, EC 1.14.16.1). Catalysed by phenylalanine-4-hydroxylase: Hn.
* 4a-Hydroxytetrahydrobiopterin <=> Dihydrobiopterin. 4a-Hydroxytetrahydrobiopterin <=> Dihydrobiopterin + H2O (R04734, EC 4.2.1.96). Catalysed by 4a-hydroxytetrahydrobiopterin dehydratase: Pcd (117206328).
* Tetrahydrobiopterin <=> 4a-Hydroxytetrahydrobiopterin. L-Tyrosine + Tetrahydrobiopterin + Oxygen <=> 3,4-Dihydroxy-L-phenylalanine + 4a-Hydroxytetrahydrobiopterin (R07212, EC 1.14.16.2). Catalysed by tyrosine 3-monooxygenase: ple.
* Tetrahydrobiopterin <=> 4a-Hydroxytetrahydrobiopterin. L-Tryptophan + Tetrahydrobiopterin + Oxygen <=> 5-Hydroxy-L-tryptophan + 4a-Hydroxytetrahydrobiopterin (R07213, EC 1.14.16.4). Catalysed by tryptophan 5-monooxygenase: Trhn.
* Tetrahydrobiopterin <=> 6-(1'-Hydroxy-2'-oxopropyl)-tetrahydropterin. Tetrahydrobiopterin + NADP+ <=> 6-(1'-Hydroxy-2'-oxopropyl)-tetrahydropterin + NADPH + H+ (R11764, EC 1.1.1.21). Catalysed by aldehyde reductase: 117214809, 117214834, 117214843.
* 6-(1'-Hydroxy-2'-oxopropyl)-tetrahydropterin <=> 6-Pyruvoyltetrahydropterin. 6-(1'-Hydroxy-2'-oxopropyl)-tetrahydropterin + NADP+ <=> 6-Pyruvoyltetrahydropterin + NADPH + H+ (R11763, EC 1.1.1.153). Catalysed by sepiapterin reductase: Sptr.
* Tetrahydrobiopterin <=> 7,8-Dihydrobiopterin. Tetrahydrobiopterin + NADP+ <=> 7,8-Dihydrobiopterin + NADPH + H+ (R11765, EC 1.5.1.3). Catalysed by dihydrofolate reductase: Dhfr.
* N-Acetylneuraminate <=> N-Acetyl-D-mannosamine. N-Acetylneuraminate <=> N-Acetyl-D-mannosamine + Pyruvate (R01811, EC 4.1.3.3). Catalysed by N-acetylneuraminate lyase: 117204180.
* Tyramine <=> 4-Hydroxyphenylacetaldehyde. Tyramine + H2O + Oxygen <=> 4-Hydroxyphenylacetaldehyde + Ammonia + Hydrogen peroxide (R02382, EC 1.4.3.4). Catalysed by monoamine oxidase: 117206316.
* Very-long-chain acyl-CoA <=> Very-long-chain trans-2,3-dehydroacyl-CoA. Very-long-chain acyl-CoA + NADP+ <=> Very-long-chain trans-2,3-dehydroacyl-CoA + NADPH + H+ (R10828, EC 1.3.1.93). Catalysed by very-long-chain enoyl-CoA reductase: Sc2 (117205321).
* Sphinganine <=> Sphinganine 1-phosphate. ATP + Sphinganine <=> ADP + Sphinganine 1-phosphate (R02976, EC 2.7.1.91). Catalysed by sphingosine kinase: Sk2.
* Sphinganine 1-phosphate <=> Ethanolamine phosphate. Sphinganine 1-phosphate <=> Ethanolamine phosphate + Hexadecanal (R02464, EC 4.1.2.27). Catalysed by sphinganine-1-phosphate aldolase: Sply.
* Ethanolamine phosphate <=> Acetaldehyde. Ethanolamine phosphate + H2O <=> Acetaldehyde + Ammonia + Orthophosphate (R00748, EC 4.2.3.2). Catalysed by ethanolamine-phosphate phospho-lyase: 117207365.
* Sphinganine <=> Dihydroceramide. Dihydroceramide + H2O <=> Fatty acid + Sphinganine (R06518, EC 3.5.1.23). Catalysed by neutral ceramidase: CDase.
* Sphinganine <=> Sphinganine 1-phosphate. Sphinganine 1-phosphate + H2O <=> Sphinganine + Orthophosphate (R06520, EC 3.1.3.4). Catalysed by phospholipid phosphatase: 117207227, wun; sphingosine-1-phosphate phosphatase 1: 117212282.
* Phytosphingosine <=> Phytoceramide. Phytoceramide + H2O <=> Fatty acid + Phytosphingosine (R06528, EC 3.5.1.23). Catalysed by neutral ceramidase: CDase.
* N-Acylsphingosine <=> Ceramide 1-phosphate. ATP + N-Acylsphingosine <=> ADP + Ceramide 1-phosphate (R01495, EC 2.7.1.138). Catalysed by ceramide kinase: Cerk (117211330).
* N-Acylsphingosine <=> Sphingosine. Acyl-CoA + Sphingosine <=> CoA + N-Acylsphingosine (R01496, EC 2.3.1.291). Catalysed by sphingoid base N-palmitoyltransferase: schlank.
* Sphingosine <=> Sphingosine 1-phosphate. Sphingosine 1-phosphate + H2O <=> Sphingosine + Orthophosphate (R06521, EC 3.1.3.4). Catalysed by phospholipid phosphatase: 117207227, wun; sphingosine-1-phosphate phosphatase 1: 117212282.
* N-Acylsphingosine <=> Glucosylceramide. Glucosylceramide + H2O <=> D-Glucose + N-Acylsphingosine (R01498, EC 3.2.1.45). Catalysed by glucosylceramidase: 117211854, 117211871.
* N-Acylsphingosine <=> Sphingomyelin. Sphingomyelin + H2O <=> N-Acylsphingosine + Choline phosphate (R02541, EC 3.1.4.12). Catalysed by sphingomyelin phosphodiesterase: 117216328; sphingomyelin phosphodiesterase 2: nSMase (117213557); sphingomyelin phosphodiesterase 4: 117206074.
* N-Acylsphingosine <=> Ceramide 1-phosphate. Ceramide 1-phosphate + H2O <=> N-Acylsphingosine + Orthophosphate (R06522, EC 3.1.3.4). Catalysed by phospholipid phosphatase: 117207227, wun; sphingosine-1-phosphate phosphatase 1: 117212282.
* N-Acylsphingosine <=> Sphingomyelin. N-Acylsphingosine + Phosphatidylcholine <=> Sphingomyelin + 1,2-Diacyl-sn-glycerol (R08969, EC 2.7.8.27). Catalysed by sphingomyelin synthase / ceramide phosphoethanolamine synthase / phosphatidylethanolamine phospholipase C: 117212177.
* S-(Hydroxymethyl)glutathione <=> S-Formylglutathione. S-(Hydroxymethyl)glutathione + NAD+ <=> S-Formylglutathione + NADH + H+ (R06983, EC 1.1.1.284). Catalysed by S-(hydroxymethyl)glutathione dehydrogenase / alcohol dehydrogenase: Fdh.
* S-Formylglutathione <=> Formate. S-Formylglutathione + H2O <=> Formate + Glutathione (R00527, EC 3.1.2.12). Catalysed by S-formylglutathione hydrolase: 117204826.
* (GlcNAc)2 (Man)5 (Asn)1 <=> (GlcNAc)3 (Man)5 (Asn)1. UDP-N-acetyl-D-glucosamine + G00012 <=> UDP + G00013 (R05983, EC 2.4.1.101). Catalysed by alpha-1,3-mannosyl-glycoprotein beta-1,2-N-acetylglucosaminyltransferase: Mgat1 (117214223).
* (GalNAc)2 (GlcA)1 (S)2 <=> DWA-2. G12336 + H2O <=> DWA-2 + N-Acetylgalactosamine 4-sulfate (R07825, EC 3.2.1.35). Catalysed by hyaluronoglucosaminidase: 117214033.
* Molybdoenzyme molybdenum cofactor <=> Thio-molybdenum cofactor. Molybdoenzyme molybdenum cofactor + L-Cysteine + Reduced acceptor + H+ <=> Thio-molybdenum cofactor + L-Alanine + H2O + Acceptor (R11583, EC 2.8.1.9). Catalysed by molybdenum cofactor sulfurtransferase: mal (117215784).
* Dopamine <=> 3,4-Dihydroxyphenylacetaldehyde. Dopamine + H2O + Oxygen <=> 3,4-Dihydroxyphenylacetaldehyde + Ammonia + Hydrogen peroxide (R04300, EC 1.4.3.4). Catalysed by monoamine oxidase: 117206316.
* 3-Methoxytyramine <=> 3-Methoxy-4-hydroxyphenylacetaldehyde. 3-Methoxytyramine + H2O + Oxygen <=> 3-Methoxy-4-hydroxyphenylacetaldehyde + Hydrogen peroxide + Ammonia (R04890, EC 1.4.3.4). Catalysed by monoamine oxidase: 117206316.
* 3-Methoxy-4-hydroxyphenylacetaldehyde <=> Homovanillate. 3-Methoxy-4-hydroxyphenylacetaldehyde + NAD+ + H2O <=> Homovanillate + NADH + H+ (R04888, EC 1.2.1.5). Catalysed by aldehyde dehydrogenase (NAD(P)+): Aldh-III.
* 3-Methoxy-4-hydroxyphenylacetaldehyde <=> Homovanillate. 3-Methoxy-4-hydroxyphenylacetaldehyde + NADP+ + H2O <=> Homovanillate + NADPH + H+ (R04889, EC 1.2.1.5). Catalysed by aldehyde dehydrogenase (NAD(P)+): Aldh-III.
* gamma-L-Glutamyl-L-cysteine <=> 5-Oxoproline + L-Cysteine (R02743, EC 4.3.2.9). Catalysed by gamma-glutamylcyclotransferase: 117207746.
* 5-Oxoproline <=> L-Glutamate. ATP + 5-Oxoproline + 2 H2O <=> ADP + Orthophosphate + L-Glutamate (R00251, EC 3.5.2.9). Catalysed by 5-oxoprolinase (ATP-hydrolysing): 117209099.
* Propanoate <=> Propanoyl-CoA. ATP + Propanoate + CoA <=> AMP + Diphosphate + Propanoyl-CoA (R00925, EC 6.2.1.1, 6.2.1.17). Catalysed by acetyl-CoA synthetase: AcCoAS; propionyl-CoA synthetase: 117213951.
* D-Tagatose 6-phosphate <=> D-Tagatose 1,6-bisphosphate. D-Tagatose 6-phosphate + ATP <=> D-Tagatose 1,6-bisphosphate + ADP (R03236, EC 2.7.1.11). Catalysed by 6-phosphofructokinase 1: Pfk.
* D-Tagatose 6-phosphate <=> D-Tagatose 1,6-bisphosphate. CTP + D-Tagatose 6-phosphate <=> CDP + D-Tagatose 1,6-bisphosphate (R03237, EC 2.7.1.11). Catalysed by 6-phosphofructokinase 1: Pfk.
* D-Tagatose 6-phosphate <=> D-Tagatose 1,6-bisphosphate. UTP + D-Tagatose 6-phosphate <=> UDP + D-Tagatose 1,6-bisphosphate (R03238, EC 2.7.1.11). Catalysed by 6-phosphofructokinase 1: Pfk.
* D-Tagatose 6-phosphate <=> D-Tagatose 1,6-bisphosphate. ITP + D-Tagatose 6-phosphate <=> IDP + D-Tagatose 1,6-bisphosphate (R03239, EC 2.7.1.11). Catalysed by 6-phosphofructokinase 1: Pfk.
* D-myo-Inositol 1,4,5-trisphosphate <=> 1D-myo-Inositol 1,4-bisphosphate. D-myo-Inositol 1,4,5-trisphosphate + H2O <=> 1D-myo-Inositol 1,4-bisphosphate + Orthophosphate (R03394, EC 3.1.3.56). Catalysed by inositol polyphosphate 5-phosphatase INPP5A: 5PtaseI; inositol polyphosphate 5-phosphatase INPP5J/K: 117205946.
* 1D-myo-Inositol 1,4-bisphosphate <=> myo-Inositol 4-phosphate. 1D-myo-Inositol 1,4-bisphosphate + H2O <=> myo-Inositol 4-phosphate + Orthophosphate (R03393, EC 3.1.3.57). Catalysed by inositol polyphosphate 1-phosphatase: Ipp.
* myo-Inositol 4-phosphate <=> myo-Inositol. myo-Inositol 4-phosphate + H2O <=> myo-Inositol + Orthophosphate (R01186, EC 3.1.3.25). Catalysed by myo-inositol-1(or 4)-monophosphatase: 117204807, 117204808, 117210310, 117213019.
* D-myo-Inositol 1,4,5-trisphosphate <=> 1D-myo-Inositol 1,3,4,5-tetrakisphosphate. 1D-myo-Inositol 1,3,4,5-tetrakisphosphate + H2O <=> D-myo-Inositol 1,4,5-trisphosphate + Orthophosphate (R03434, EC 3.1.3.62). Catalysed by multiple inositol-polyphosphate phosphatase / 2,3-bisphosphoglycerate 3-phosphatase: Mipp2, 117209957, 117209958.
* 1D-myo-Inositol 1,3,4,5-tetrakisphosphate <=> 1D-myo-Inositol 1,3,4-trisphosphate. ATP + 1D-myo-Inositol 1,3,4-trisphosphate <=> ADP + 1D-myo-Inositol 1,3,4,5-tetrakisphosphate (R03428, EC 2.7.1.159). Catalysed by inositol-1,3,4-trisphosphate 5/6-kinase / inositol-tetrakisphosphate 1-kinase: 117209626.
* D-myo-Inositol 1,4,5-trisphosphate <=> 1D-myo-Inositol 1,4,5,6-tetrakisphosphate. ATP + D-myo-Inositol 1,4,5-trisphosphate <=> ADP + 1D-myo-Inositol 1,4,5,6-tetrakisphosphate (R05800, EC 2.7.1.151). Catalysed by inositol-polyphosphate multikinase: Ipk2.
* 1D-myo-Inositol 1,4,5,6-tetrakisphosphate <=> 1D-myo-Inositol 1,3,4,5,6-pentakisphosphate. ATP + 1D-myo-Inositol 1,4,5,6-tetrakisphosphate <=> ADP + 1D-myo-Inositol 1,3,4,5,6-pentakisphosphate (R05801, EC 2.7.1.151). Catalysed by inositol-polyphosphate multikinase: Ipk2.
* 4-Aminobutyraldehyde <=> 4-Aminobutanoate. 4-Aminobutyraldehyde + NADP+ + H2O <=> 4-Aminobutanoate + NADPH + H+ (R01986, EC 1.2.1.3). Catalysed by aldehyde dehydrogenase (NAD+): 117209568, Aldh; aldehyde dehydrogenase family 7 member A1: Aldh7A1.
* 4-Aminobutyraldehyde <=> 4-Aminobutanoate. 4-Aminobutyraldehyde + NAD+ + H2O <=> 4-Aminobutanoate + NADH + H+ (R02549, EC 1.2.1.3). Catalysed by aldehyde dehydrogenase (NAD+): 117209568, Aldh; aldehyde dehydrogenase family 7 member A1: Aldh7A1.
* Spermidine <=> Spermine. S-Adenosylmethioninamine + Spermidine <=> 5'-Methylthioadenosine + Spermine (R02869, EC 2.5.1.22). Catalysed by spermine synthase: Sms (117215753).
* 5-Hydroxy-N-formylkynurenine <=> 5-Hydroxykynurenine. 5-Hydroxy-N-formylkynurenine + H2O <=> 5-Hydroxykynurenine + Formate (R04911, EC 3.5.1.9). Catalysed by arylformamidase: KFase.
* L-Noradrenaline <=> 3,4-Dihydroxymandelaldehyde. L-Noradrenaline + H2O + Oxygen <=> 3,4-Dihydroxymandelaldehyde + Ammonia + Hydrogen peroxide (R02532, EC 1.4.3.4). Catalysed by monoamine oxidase: 117206316.
* 3,4-Dihydroxymandelaldehyde <=> L-Adrenaline. L-Adrenaline + H2O + Oxygen <=> 3,4-Dihydroxymandelaldehyde + Methylamine + Hydrogen peroxide (R02919, EC 1.4.3.4). Catalysed by monoamine oxidase: 117206316.
* L-Metanephrine <=> 3-Methoxy-4-hydroxyphenylglycolaldehyde. L-Metanephrine + H2O + Oxygen <=> 3-Methoxy-4-hydroxyphenylglycolaldehyde + Hydrogen peroxide + Methylamine (R04894, EC 1.4.3.4). Catalysed by monoamine oxidase: 117206316.
* 3-Methoxy-4-hydroxyphenylglycolaldehyde <=> 3-Methoxy-4-hydroxymandelate. 3-Methoxy-4-hydroxyphenylglycolaldehyde + NAD+ + H2O <=> 3-Methoxy-4-hydroxymandelate + NADH + H+ (R04891, EC 1.2.1.5). Catalysed by aldehyde dehydrogenase (NAD(P)+): Aldh-III.
* 3-Methoxy-4-hydroxyphenylglycolaldehyde <=> 3-Methoxy-4-hydroxymandelate. 3-Methoxy-4-hydroxyphenylglycolaldehyde + NADP+ + H2O <=> 3-Methoxy-4-hydroxymandelate + NADPH + H+ (R04892, EC 1.2.1.5). Catalysed by aldehyde dehydrogenase (NAD(P)+): Aldh-III.
* 3,4-Dihydroxymandelaldehyde <=> 3,4-Dihydroxyphenylethyleneglycol. 3,4-Dihydroxyphenylethyleneglycol + NAD+ <=> 3,4-Dihydroxymandelaldehyde + NADH + H+ (R04880, EC 1.1.1.1). Catalysed by S-(hydroxymethyl)glutathione dehydrogenase / alcohol dehydrogenase: Fdh.
* 3,4-Dihydroxymandelaldehyde <=> 3,4-Dihydroxymandelate. 3,4-Dihydroxymandelaldehyde + NAD+ + H2O <=> 3,4-Dihydroxymandelate + NADH + H+ (R04882, EC 1.2.1.5). Catalysed by aldehyde dehydrogenase (NAD(P)+): Aldh-III.
* 3,4-Dihydroxymandelaldehyde <=> 3,4-Dihydroxymandelate. 3,4-Dihydroxymandelaldehyde + NADP+ + H2O <=> 3,4-Dihydroxymandelate + NADPH + H+ (R04883, EC 1.2.1.5). Catalysed by aldehyde dehydrogenase (NAD(P)+): Aldh-III.
* L-Normetanephrine <=> 3-Methoxy-4-hydroxyphenylglycolaldehyde. L-Normetanephrine + H2O + Oxygen <=> 3-Methoxy-4-hydroxyphenylglycolaldehyde + Ammonia + Hydrogen peroxide (R04893, EC 1.4.3.4). Catalysed by monoamine oxidase: 117206316.
* L-Glutamate 5-semialdehyde <=> L-Glutamate. L-Glutamate 5-semialdehyde + NAD+ + H2O <=> L-Glutamate + NADH + H+ (R00245, EC 1.2.1.88). Catalysed by 1-pyrroline-5-carboxylate dehydrogenase: P5CDh1.
* 3'-Phosphoadenylyl sulfate <=> Adenylyl sulfate. 3'-Phosphoadenylyl sulfate + H2O <=> Adenylyl sulfate + Orthophosphate (R00508, EC 3.1.3.7). Catalysed by 3'(2'), 5'-bisphosphate nucleotidase: 117213159; Golgi-resident PAP phosphatase: 117209131.
* D-Galactose <=> Galactitol. D-Galactose + NADH + H+ <=> Galactitol + NAD+ (R01093, EC 1.1.1.21). Catalysed by aldehyde reductase: 117214809, 117214834, 117214843.
* D-Galactose <=> Galactitol. D-Galactose + NADPH + H+ <=> Galactitol + NADP+ (R01095, EC 1.1.1.21). Catalysed by aldehyde reductase: 117214809, 117214834, 117214843.
* Lactose <=> alpha-D-Glucose + D-Galactose. Lactose + H2O <=> alpha-D-Glucose + D-Galactose (R01678, EC 3.2.1.23). Catalysed by beta-galactosidase: 117206326.
* 1-Alkyl-2-acylglycerol <=> 1-Alkyl-2-acylglycerophosphoethanolamine. CDP-ethanolamine + 1-Alkyl-2-acylglycerol <=> CMP + 1-Alkyl-2-acylglycerophosphoethanolamine (R06364, EC 2.7.8.1). Catalysed by ethanolaminephosphotransferase: 117217014; choline/ethanolamine phosphotransferase: bbc.
* sn-Glycerol 3-phosphate <=> Glycerone phosphate. sn-Glycerol 3-phosphate + NAD+ <=> Glycerone phosphate + NADH + H+ (R00842, EC 1.1.1.8). Catalysed by glycerol-3-phosphate dehydrogenase (NAD+): Gpdh1 (117204938), 117204939.
* sn-Glycerol 3-phosphate <=> Glycerol. ATP + Glycerol <=> ADP + sn-Glycerol 3-phosphate (R00847, EC 2.7.1.30). Catalysed by glycerol kinase: 117208534, Gk1 (117209184), Gk2 (117211547).
